# Cardiolipin Biosynthesis CL(22:5(7Z,10Z,13Z,16Z,19Z)/22:5(7Z,10Z,13Z,16Z,19Z)/22:6(4Z,7Z,10Z,13Z,16Z,19Z)/14:0) (SMP0342354)

Organism: Mus musculus
Category: Metabolite Pathway / Metabolic

## Description
Cardiolipin (CL) is an important component of the inner mitochondrial membrane where it constitutes about 20% of the total lipid composition. It is essential for the optimal function of numerous enzymes that are involved in mitochondrial energy metabolism (Wikipedia). Cardiolipin biosynthesis occurs mainly in the mitochondria, but there also exists an alternative synthesis route for CDP-diacylglycerol that takes place in the endoplasmic reticulum. This second route may supplement this pathway. All membrane-localized enzymes are coloured dark green in the image. First, dihydroxyacetone phosphate (or glycerone phosphate) from glycolysis is used by the cytosolic enzyme glycerol-3-phosphate dehydrogenase [NAD(+)] to synthesize sn-glycerol 3-phosphate. Second, the mitochondrial outer membrane enzyme glycerol-3-phosphate acyltransferase esterifies an acyl-group to the sn-1 position of sn-glycerol 3-phosphate to form 1-acyl-sn-glycerol 3-phosphate (lysophosphatidic acid or LPA). Third, the enzyme 1-acyl-sn-glycerol-3-phosphate acyltransferase converts LPA into phosphatidic acid (PA or 1,2-diacyl-sn-glycerol 3-phosphate) by esterifying an acyl-group to the sn-2 position of the glycerol backbone. PA is then transferred to the inner mitochondrial membrane to continue cardiolipin synthesis. Fourth, magnesium-dependent phosphatidate cytidylyltransferase catalyzes the conversion of PA into CDP-diacylglycerol. Fifth, CDP-diacylglycerol--glycerol-3-phosphate 3-phosphatidyltransferase synthesizes phosphatidylglycerophosphate (PGP). Sixth, phosphatidylglycerophosphatase and protein-tyrosine phosphatase dephosphorylates PGP to form phosphatidylglycerol (PG). Last, cardiolipin synthase catalyzes the synthesis of cardiolipin by transferring a phosphatidyl group from a second CDP-diacylglycerol to PG. It requires a divalent metal cation cofactor.

## References
PMID 3027100, PMID 3755721, PMID 3015943, PMID 1721057, PMID 16682971, PMID 16141072